# Cardiolipin Biosynthesis CL(i-13:0/i-16:0/17:0/25:0) (PW602590)

Organism: Bos taurus
Category: Metabolic
Propagated by homology from PW459233

## Reactions among these elements
1. Dihydroxyacetone phosphate + NADH => Glycerol 3-phosphate + NAD; catalysed by Glycerol-3-phosphate dehydrogenase [NAD(+)], cytoplasmic (GPD1)
2. Isotridecanoyl-CoA + Glycerol 3-phosphate => Coenzyme A + LysoPA(i-13:0/0:0); catalysed by Glycerol-3-phosphate acyltransferase
3. LysoPA(i-13:0/0:0) + Isohexadecanoyl-CoA => PA(i-13:0/i-16:0) + Coenzyme A; catalysed by 1-Acyl-sn-glycerol-3-phosphate acyltransferase epsilon
4. Cytidine triphosphate + PA(i-13:0/i-16:0) => Pyrophosphate + CDP-DG(i-13:0/i-16:0); catalysed by Phosphatidate cytidylyltransferase 2
5. CDP-DG(i-13:0/i-16:0) + Glycerol 3-phosphate => PGP(i-13:0/i-16:0) + Cytidine monophosphate; catalysed by CDP-diacylglycerol--glycerol-3-phosphate 3-phosphatidyltransferase, mitochondrial

## Proteins
Glycerol-3-phosphate dehydrogenase [NAD(+)], cytoplasmic (GPD1, Q5EA88); Glycerol-3-phosphate dehydrogenase [NAD(+)], cytoplasmic (GPD1, Q2HJE6); Phosphatidate cytidylyltransferase 2 (CDS2, A0JNC1); CDP-diacylglycerol--glycerol-3-phosphate 3-phosphatidyltransferase, mitochondrial (PGS1, Q2KJ28); Glycerol-3-phosphate acyltransferase; 1-Acyl-sn-glycerol-3-phosphate acyltransferase epsilon; Phosphatidylglycerophosphatase and protein-tyrosine phosphatase 1; Cardiolipin synthase

## Genes in the diagram
GPAM, AGPAT4, PTPMT1, CRLS1

## Metabolites
CDP-DG(i-13:0/i-16:0); Coenzyme A; Cytidine monophosphate; Cytidine triphosphate; Dihydroxyacetone phosphate; Glycerol 3-phosphate; Hydrogen Ion; Isohexadecanoyl-CoA; Isotridecanoyl-CoA; LysoPA(i-13:0/0:0); NAD; NADH; PA(i-13:0/i-16:0); PG(16:0/16:0); PGP(i-13:0/i-16:0); Phosphate; Pyrophosphate; Water

## Description
Cardiolipin (CL) is an important component of the inner mitochondrial membrane where it constitutes about 20% of the total lipid composition. It is essential for the optimal function of numerous enzymes that are involved in mitochondrial energy metabolism (Wikipedia). Cardiolipin biosynthesis occurs mainly in the mitochondria, but there also exists an alternative synthesis route for CDP-diacylglycerol that takes place in the endoplasmic reticulum. This second route may supplement this pathway. All membrane-localized enzymes are coloured dark green in the image. First, dihydroxyacetone phosphate (or glycerone phosphate) from glycolysis is used by the cytosolic enzyme glycerol-3-phosphate dehydrogenase [NAD(+)] to synthesize sn-glycerol 3-phosphate. Second, the mitochondrial outer membrane enzyme glycerol-3-phosphate acyltransferase esterifies an acyl-group to the sn-1 position of sn-glycerol 3-phosphate to form 1-acyl-sn-glycerol 3-phosphate (lysophosphatidic acid or LPA). Third, the enzyme 1-acyl-sn-glycerol-3-phosphate acyltransferase converts LPA into phosphatidic acid (PA or 1,2-diacyl-sn-glycerol 3-phosphate) by esterifying an acyl-group to the sn-2 position of the glycerol backbone. PA is then transferred to the inner mitochondrial membrane to continue cardiolipin synthesis. Fourth, magnesium-dependent phosphatidate cytidylyltransferase catalyzes the conversion of PA into CDP-diacylglycerol. Fifth, CDP-diacylglycerol--glycerol-3-phosphate 3-phosphatidyltransferase synthesizes phosphatidylglycerophosphate (PGP). Sixth, phosphatidylglycerophosphatase and protein-tyrosine phosphatase dephosphorylates PGP to form phosphatidylglycerol (PG). Last, cardiolipin synthase catalyzes the synthesis of cardiolipin by transferring a phosphatidyl group from a second CDP-diacylglycerol to PG. It requires a divalent metal cation cofactor.